Cardiolipin Biosynthesis CL(22:6(4Z,7Z,10Z,13Z,16Z,19Z)/16:0/18:1(9Z)/16:0) (SMP0683835)

Organism: Rattus norvegicus
Category: Metabolite Pathway / Metabolic
Propagated by homology from SMP0234242

Summary:
Cardiolipin (CL) is an important component of the inner mitochondrial membrane where it constitutes about 20% of the total lipid composition. It is essential for the optimal function of numerous enzymes that are involved in mitochondrial energy metabolism (Wikipedia). Cardiolipin biosynthesis occurs mainly in the mitochondria, but there also exists an alternative synthesis route for CDP-diacylglycerol that takes place in the endoplasmic reticulum. This second route may supplement this pathway. All membrane-localized enzymes are coloured dark green in the image. First, dihydroxyacetone phosphate (or glycerone phosphate) from glycolysis is used by the cytosolic enzyme glycerol-3-phosphate dehydrogenase [NAD(+)] to synthesize sn-glycerol 3-phosphate. Second, the mitochondrial outer membrane enzyme glycerol-3-phosphate acyltransferase esterifies an acyl-group to the sn-1 position of sn-glycerol 3-phosphate to form 1-acyl-sn-glycerol 3-phosphate (lysophosphatidic acid or LPA). Third, the enzyme 1-acyl-sn-glycerol-3-phosphate acyltransferase converts LPA into phosphatidic acid (PA or 1,2-diacyl-sn-glycerol 3-phosphate) by esterifying an acyl-group to the sn-2 position of the glycerol backbone. PA is then transferred to the inner mitochondrial membrane to continue cardiolipin synthesis. Fourth, magnesium-dependent phosphatidate cytidylyltransferase catalyzes the conversion of PA into CDP-diacylglycerol. Fifth, CDP-diacylglycerol--glycerol-3-phosphate 3-phosphatidyltransferase synthesizes phosphatidylglycerophosphate (PGP). Sixth, phosphatidylglycerophosphatase and protein-tyrosine phosphatase dephosphorylates PGP to form phosphatidylglycerol (PG). Last, cardiolipin synthase catalyzes the synthesis of cardiolipin by transferring a phosphatidyl group from a second CDP-diacylglycerol to PG. It requires a divalent metal cation cofactor.

References:
PMID 15057822, PMID 22673903, PMID 15489334, PMID 15632090